Reactions with no subsystem in Frischella perrara (part 2 of 2)
Subsystem of KBase model GCF_000807275.1, a genome-scale metabolic model of Frischella perrara. It holds 190 reactions and 169 genes.

- NADPH + H+ + 13-methyl-3-oxo-tetra-decanoyl-ACP <-> NADP + 13-methyl-3-hydroxy-tetra-decanoyl-ACP in the cytosol. 13-methyl-3-oxo-tetra-decanoyl-ACP:NADP+ oxidoreductase (EC 1.1.1.0), encoded by FPB0191_RS07025 and FPB0191_RS04620 and FPB0191_RS01165.
- 13-methyl-3-hydroxy-tetra-decanoyl-ACP -> H2O + 13-methyl-trans-tetra-dec-2-enoyl-ACP in the cytosol. 13-methyl-3-hydroxy-tetra-decanoyl-ACP hydro-lyase (EC 4.2.1.0), no gene assigned.
- NADH + H+ + 13-methyl-trans-tetra-dec-2-enoyl-ACP -> NAD + 13-methyl-tetra-decanoyl-ACP in the cytosol. 13-methyl-trans-tetra-dec-2-enoyl-ACP:NAD+ oxidoreductase (A-specific) (EC 1.3.1.0), no gene assigned.
- Malonyl-acyl-carrierprotein- + 13-methyl-tetra-decanoyl-ACP -> CO2 + ACP + 15-methyl-3-oxo-hexa-decanoyl-ACP in the cytosol. 13-methyl-tetra-decanoyl-ACP:malonyl-[acyl-carrier-protein] C-acyltransferase (decarboxylating) (EC 2.3.1.0), encoded by FPB0191_RS07015 and FPB0191_RS01155 and FPB0191_RS01175.
- NADPH + H+ + 15-methyl-3-oxo-hexa-decanoyl-ACP <-> NADP + 15-methyl-3-hydroxy-hexa-decanoyl-ACP in the cytosol. 15-methyl-3-oxo-hexa-decanoyl-ACP:NADP+ oxidoreductase (EC 1.1.1.0), encoded by FPB0191_RS07025 and FPB0191_RS04620 and FPB0191_RS01165.
- 15-methyl-3-hydroxy-hexa-decanoyl-ACP -> H2O + 15-methyl-trans-hexa-dec-2-enoyl-ACP in the cytosol. 15-methyl-3-hydroxy-hexa-decanoyl-ACP hydro-lyase (EC 4.2.1.0), no gene assigned.
- NADH + H+ + 15-methyl-trans-hexa-dec-2-enoyl-ACP -> NAD + 15-methyl-hexa-decanoyl-ACP in the cytosol. 15-methyl-trans-hexa-dec-2-enoyl-ACP:NAD+ oxidoreductase (A-specific) (EC 1.3.1.0), no gene assigned.
- NADPH + H+ + 4-methyl-3-oxo-pentanoyl-ACP <-> NADP + 4-methyl-3-hydroxy-pentanoyl-ACP in the cytosol. 4-methyl-3-oxo-pentanoyl-ACP:NADP+ oxidoreductase (EC 1.1.1.0), encoded by FPB0191_RS07025 and FPB0191_RS04620 and FPB0191_RS01165.
- NADPH + H+ + 4-methyl-3-oxo-hexanoyl-ACP <-> NADP + 4-methyl-3-hydroxy-hexanoyl-ACP in the cytosol. 4-methyl-3-oxo-hexanoyl-ACP:NADP+ oxidoreductase (EC 1.1.1.0), encoded by FPB0191_RS07025 and FPB0191_RS04620 and FPB0191_RS01165.
- 4-methyl-3-hydroxy-hexanoyl-ACP -> H2O + 4-methyl-trans-hex-2-enoyl-ACP in the cytosol. 4-methyl-3-hydroxy-hexanoyl-ACP hydro-lyase (EC 4.2.1.0), no gene assigned.
- NADH + H+ + 4-methyl-trans-hex-2-enoyl-ACP -> NAD + 4-methyl-hexanoyl-ACP in the cytosol. 4-methyl-trans-hex-2-enoyl-ACP:NAD+ oxidoreductase (A-specific) (EC 1.3.1.0), no gene assigned.
- Malonyl-acyl-carrierprotein- + 4-methyl-hexanoyl-ACP -> CO2 + ACP + 6-methyl-3-oxo-octanoyl-ACP in the cytosol. 4-methyl-hexanoyl-ACP:malonyl-[acyl-carrier-protein] C-acyltransferase (decarboxylating) (EC 2.3.1.0), encoded by FPB0191_RS07015 and FPB0191_RS01155 and FPB0191_RS01175.
- NADPH + H+ + 6-methyl-3-oxo-octanoyl-ACP <-> NADP + 6-methyl-3-hydroxy-octanoyl-ACP in the cytosol. 6-methyl-3-oxo-octanoyl-ACP:NADP+ oxidoreductase (EC 1.1.1.0), encoded by FPB0191_RS07025 and FPB0191_RS04620 and FPB0191_RS01165.
- 6-methyl-3-hydroxy-octanoyl-ACP -> H2O + 6-methyl-trans-oct-2-enoyl-ACP in the cytosol. 6-methyl-3-hydroxy-octanoyl-ACP hydro-lyase (EC 4.2.1.0), no gene assigned.
- NADH + H+ + 6-methyl-trans-oct-2-enoyl-ACP -> NAD + 6-methyl-octanoyl-ACP in the cytosol. 6-methyl-trans-oct-2-enoyl-ACP:NAD+ oxidoreductase (A-specific) (EC 1.3.1.0), no gene assigned.
- Malonyl-acyl-carrierprotein- + 6-methyl-octanoyl-ACP -> CO2 + ACP + 8-methyl-3-oxo-decanoyl-ACP in the cytosol. 6-methyl-octanoyl-ACP:malonyl-[acyl-carrier-protein] C-acyltransferase (decarboxylating) (EC 2.3.1.0), encoded by FPB0191_RS07015 and FPB0191_RS01155 and FPB0191_RS01175.
- NADPH + H+ + 8-methyl-3-oxo-decanoyl-ACP <-> NADP + 8-methyl-3-hydroxy-decanoyl-ACP in the cytosol. 8-methyl-3-oxo-decanoyl-ACP:NADP+ oxidoreductase (EC 1.1.1.0), encoded by FPB0191_RS07025 and FPB0191_RS04620 and FPB0191_RS01165.
- 8-methyl-3-hydroxy-decanoyl-ACP -> H2O + 8-methyl-trans-dec-2-enoyl-ACP in the cytosol. 8-methyl-3-hydroxy-decanoyl-ACP hydro-lyase (EC 4.2.1.0), no gene assigned.
- NADH + H+ + 8-methyl-trans-dec-2-enoyl-ACP -> NAD + 8-methyl-decanoyl-ACP in the cytosol. 8-methyl-trans-dec-2-enoyl-ACP:NAD+ oxidoreductase (A-specific) (EC 1.3.1.0), no gene assigned.
- Malonyl-acyl-carrierprotein- + 8-methyl-decanoyl-ACP -> CO2 + ACP + 10-methyl-3-oxo-dodecanoyl-ACP in the cytosol. 8-methyl-decanoyl-ACP:malonyl-[acyl-carrier-protein] C-acyltransferase (decarboxylating) (EC 2.3.1.0), encoded by FPB0191_RS07015 and FPB0191_RS01155 and FPB0191_RS01175.
- NADPH + H+ + 10-methyl-3-oxo-dodecanoyl-ACP <-> NADP + 10-methyl-3-hydroxy-dodecanoyl-ACP in the cytosol. 10-methyl-3-oxo-dodecanoyl-ACP:NADP+ oxidoreductase (EC 1.1.1.0), encoded by FPB0191_RS07025 and FPB0191_RS04620 and FPB0191_RS01165.
- 10-methyl-3-hydroxy-dodecanoyl-ACP -> H2O + 10-methyl-trans-dodec-2-enoyl-ACP in the cytosol. 10-methyl-3-hydroxy-dodecanoyl-ACP hydro-lyase (EC 4.2.1.0), no gene assigned.
- NADH + H+ + 10-methyl-trans-dodec-2-enoyl-ACP -> NAD + 10-methyl-dodecanoyl-ACP in the cytosol. 10-methyl-trans-dodec-2-enoyl-ACP:NAD+ oxidoreductase (A-specific) (EC 1.3.1.0), no gene assigned.
- Malonyl-acyl-carrierprotein- + 10-methyl-dodecanoyl-ACP -> CO2 + ACP + 12-methyl-3-oxo-tetra-decanoyl-ACP in the cytosol. 10-methyl-dodecanoyl-ACP:malonyl-[acyl-carrier-protein] C-acyltransferase (decarboxylating) (EC 2.3.1.0), encoded by FPB0191_RS07015 and FPB0191_RS01155 and FPB0191_RS01175.
- NADPH + H+ + 12-methyl-3-oxo-tetra-decanoyl-ACP <-> NADP + 12-methyl-3-hydroxy-tetra-decanoyl-ACP in the cytosol. 12-methyl-3-oxo-tetra-decanoyl-ACP:NADP+ oxidoreductase (EC 1.1.1.0), encoded by FPB0191_RS07025 and FPB0191_RS04620 and FPB0191_RS01165.
- 12-methyl-3-hydroxy-tetra-decanoyl-ACP -> H2O + 12-methyl-trans-tetra-dec-2-enoyl-ACP in the cytosol. 12-methyl-3-hydroxy-tetra-decanoyl-ACP hydro-lyase (EC 4.2.1.0), no gene assigned.
- NADH + H+ + 12-methyl-trans-tetra-dec-2-enoyl-ACP -> NAD + 12-methyl-tetra-decanoyl-ACP in the cytosol. 12-methyl-trans-tetra-dec-2-enoyl-ACP:NAD+ oxidoreductase (A-specific) (EC 1.3.1.0), no gene assigned.
- Malonyl-acyl-carrierprotein- + 12-methyl-tetra-decanoyl-ACP -> CO2 + ACP + 14-methyl-3-oxo-hexa-decanoyl-ACP in the cytosol. 12-methyl-tetra-decanoyl-ACP:malonyl-[acyl-carrier-protein] C-acyltransferase (decarboxylating) (EC 2.3.1.0), encoded by FPB0191_RS07015 and FPB0191_RS01155 and FPB0191_RS01175.
- NADPH + H+ + 14-methyl-3-oxo-hexa-decanoyl-ACP <-> NADP + 14-methyl-3-hydroxy-hexa-decanoyl-ACP in the cytosol. 14-methyl-3-oxo-hexa-decanoyl-ACP:NADP+ oxidoreductase (EC 1.1.1.0), encoded by FPB0191_RS07025 and FPB0191_RS04620 and FPB0191_RS01165.
- 14-methyl-3-hydroxy-hexa-decanoyl-ACP -> H2O + 14-methyl-trans-hexa-dec-2-enoyl-ACP in the cytosol. 14-methyl-3-hydroxy-hexa-decanoyl-ACP hydro-lyase (EC 4.2.1.0), no gene assigned.
- NADH + H+ + 14-methyl-trans-hexa-dec-2-enoyl-ACP -> NAD + 14-methyl-hexa-decanoyl-ACP in the cytosol. 14-methyl-trans-hexa-dec-2-enoyl-ACP:NAD+ oxidoreductase (A-specific) (EC 1.3.1.0), no gene assigned.
- -> DNA replication in the cytosol. DNA replication, encoded by FPB0191_RS10210 and FPB0191_RS11580 and FPB0191_RS04450 and FPB0191_RS04135 and FPB0191_RS01045 and FPB0191_RS07550 and FPB0191_RS10200 and FPB0191_RS01050 and FPB0191_RS02225 and FPB0191_RS11155 and FPB0191_RS01540 and FPB0191_RS10195 and FPB0191_RS04715 and FPB0191_RS07655 and FPB0191_RS11530 and FPB0191_RS01895 and FPB0191_RS06465.
- Isopentenyldiphosphate + all-trans-Heptaprenyl diphosphate -> PPi + H+ + Farnesylfarnesylgeraniol in the cytosol. rxn12008 (EC 2.5.1.-), encoded by FPB0191_RS01460. KEGG R05611.
- H2O + gly-asp-L <-> Glycine + L-Aspartate in the cytosol. aminopeptidase (EC 3.4.13.18), encoded by (FPB0191_RS05575 and FPB0191_RS08430) or FPB0191_RS05825 or FPB0191_RS09205 or FPB0191_RS06690 or FPB0191_RS00090.
- H2O + Gly-Phe <-> Glycine + L-Phenylalanine in the cytosol. Gly-Phe aminopeptidase (EC 3.4.11.2), encoded by (FPB0191_RS05575 and FPB0191_RS08430) or FPB0191_RS05825 or FPB0191_RS09205 or FPB0191_RS06690 or FPB0191_RS00090.
- H2O + L-alanylglycine <-> Glycine + L-Alanine in the cytosol. aminopeptidase (EC 3.4.13.18), encoded by (FPB0191_RS05575 and FPB0191_RS08430) or FPB0191_RS05825 or FPB0191_RS09205 or FPB0191_RS06690 or FPB0191_RS00090.
- H2O + Gly-Tyr <-> Glycine + L-Tyrosine in the cytosol. Gly-Try aminopeptidase (EC 3.4.11.2), encoded by (FPB0191_RS05575 and FPB0191_RS08430) or FPB0191_RS05825 or FPB0191_RS09205 or FPB0191_RS06690 or FPB0191_RS00090.
- H2O + Gly-Gln <-> Glycine + L-Glutamine in the cytosol. aminopeptidase (EC 3.4.13.18), encoded by (FPB0191_RS05575 and FPB0191_RS08430) or FPB0191_RS05825 or FPB0191_RS09205 or FPB0191_RS06690 or FPB0191_RS00090.
- H2O + Gly-Cys <-> Glycine + L-Cysteine in the cytosol. Gly-Cys aminopeptidase (EC 3.4.11.2), encoded by (FPB0191_RS05575 and FPB0191_RS08430) or FPB0191_RS05825 or FPB0191_RS09205 or FPB0191_RS06690 or FPB0191_RS00090.
- H2O + gly-glu-L <-> L-Glutamate + Glycine in the cytosol. methionyl aminopeptidase, encoded by (FPB0191_RS05575 and FPB0191_RS08430) or FPB0191_RS05825 or FPB0191_RS09205 or FPB0191_RS06690 or FPB0191_RS00090.
- ATP + L-Glutamate + 10-Formyltetrahydrofolate -> ADP + Phosphate + H+ + 10-Formyl-THF-L-glutamate in the cytosol. 10-Formyltetrahydrofolate:L-glutamate ligase (ADP-forming) (EC 6.3.2.12, 6.3.2.17), encoded by FPB0191_RS09940. KEGG R01654.
- H2O + ala-L-glu-L <-> L-Glutamate + L-Alanine in the cytosol. methionyl aminopeptidase, encoded by (FPB0191_RS05575 and FPB0191_RS08430) or FPB0191_RS05825 or FPB0191_RS09205 or FPB0191_RS06690 or FPB0191_RS00090.
- 2-Oxoglutarate + 4-Hydroxy-L-glutamate <-> L-Glutamate + 4-Hydroxy-2-oxoglutarate in the cytosol. 4-Hydroxy-L-glutamate:2-oxoglutarate aminotransferase (EC 2.6.1.23), encoded by FPB0191_RS11130. KEGG R03266.
- L-Glutamate + H+ + L-3-Cyanoalanine -> H2O + CO2 + gamma-Glutamyl-3-aminopropiononitrile in the cytosol. gamma-glutamyltranspeptidase family protein (EC 2.3.2.2), encoded by FPB0191_RS10940 and FPB0191_RS07595.
- H2O + ala-L-Thr-L <-> L-Alanine + L-Threonine in the cytosol. methionyl aminopeptidase, encoded by (FPB0191_RS05575 and FPB0191_RS08430) or FPB0191_RS05825 or FPB0191_RS09205 or FPB0191_RS06690 or FPB0191_RS00090.
- H2O + Ala-Gln <-> L-Alanine + L-Glutamine in the cytosol. aminopeptidase (EC 3.4.13.18), encoded by (FPB0191_RS05575 and FPB0191_RS08430) or FPB0191_RS05825 or FPB0191_RS09205 or FPB0191_RS06690 or FPB0191_RS00090.
- H2O + ala-L-asp-L <-> L-Alanine + L-Aspartate in the cytosol. aminopeptidase (EC 3.4.13.18), encoded by (FPB0191_RS05575 and FPB0191_RS08430) or FPB0191_RS05825 or FPB0191_RS09205 or FPB0191_RS06690 or FPB0191_RS00090.
- H2O + Ala-His <-> L-Alanine + L-Histidine in the cytosol. aminopeptidase (EC 3.4.13.18), encoded by (FPB0191_RS05575 and FPB0191_RS08430) or FPB0191_RS05825 or FPB0191_RS09205 or FPB0191_RS06690 or FPB0191_RS00090.
- H2O + H+ + met-L-ala-L <-> L-Alanine + L-Methionine in the cytosol. methionyl aminopeptidase, encoded by (FPB0191_RS05575 and FPB0191_RS08430) or FPB0191_RS05825 or FPB0191_RS09205 or FPB0191_RS06690 or FPB0191_RS00090.
- H2O + Gly-Met <-> Glycine + L-Methionine in the cytosol. aminopeptidase (EC 3.4.13.18), encoded by (FPB0191_RS05575 and FPB0191_RS08430) or FPB0191_RS05825 or FPB0191_RS09205 or FPB0191_RS06690 or FPB0191_RS00090.
- H2O + Gly-Leu <-> Glycine + L-Leucine in the cytosol. Gly-Leu aminopeptidase (EC 3.4.11.2), encoded by (FPB0191_RS05575 and FPB0191_RS08430) or FPB0191_RS05825 or FPB0191_RS09205 or FPB0191_RS06690 or FPB0191_RS00090.
- H2O + gly-asn-L <-> Glycine + L-Asparagine in the cytosol. methionyl aminopeptidase, encoded by (FPB0191_RS05575 and FPB0191_RS08430) or FPB0191_RS05825 or FPB0191_RS09205 or FPB0191_RS06690 or FPB0191_RS00090.
- Malonyl-acyl-carrierprotein- + 4-methyl-pentanoyl-ACP -> CO2 + ACP + 6-methyl-3-oxo-heptanoyl-ACP in the cytosol. 4-methyl-pentanoyl-ACP:malonyl-[acyl-carrier-protein] C-acyltransferase (decarboxylating) (EC 2.3.1.0), encoded by FPB0191_RS07015 and FPB0191_RS01155 and FPB0191_RS01175.
- NADPH + H+ + 6-methyl-3-oxo-heptanoyl-ACP <-> NADP + 6-methyl-3-hydroxy-heptanoyl-ACP in the cytosol. 6-methyl-3-oxo-heptanoyl-ACP:NADP+ oxidoreductase (EC 1.1.1.0), encoded by FPB0191_RS07025 and FPB0191_RS04620 and FPB0191_RS01165.
- NAD + TTP <-> NADP + H+ + dTDP in the cytosol. NAD kinase (dTTP) (EC 2.7.1.23), encoded by FPB0191_RS10420.
- H2O + gly-pro-L -> Glycine + L-Proline in the cytosol. methionyl aminopeptidase, encoded by (FPB0191_RS05575 and FPB0191_RS08430) or FPB0191_RS05825 or FPB0191_RS09205 or FPB0191_RS06690 or FPB0191_RS00090.
- Malonyl-acyl-carrierprotein- + 6-methyl-heptanoyl-ACP -> CO2 + ACP + 8-methyl-3-oxo-nonanoyl-ACP in the cytosol. 6-methyl-heptanoyl-ACP:malonyl-[acyl-carrier-protein] C-acyltransferase (decarboxylating) (EC 2.3.1.0), encoded by FPB0191_RS07015 and FPB0191_RS01155 and FPB0191_RS01175.
- NADPH + H+ + 8-methyl-3-oxo-nonanoyl-ACP <-> NADP + 8-methyl-3-hydroxy-nonanoyl-ACP in the cytosol. 8-methyl-3-oxo-nonanoyl-ACP:NADP+ oxidoreductase (EC 1.1.1.0), encoded by FPB0191_RS07025 and FPB0191_RS04620 and FPB0191_RS01165.
- CO2 + Acetyl-CoA + H+ + Reducedferredoxin <-> CoA + Pyruvate + Oxidizedferredoxin in the cytosol. pyruvate ferredoxin oxidoreductase (EC 1.2.7.1), encoded by FPB0191_RS06805.
- TPP + ALCTT <-> Pyruvate + 2-Hydroxyethyl-ThPP in the cytosol. 2-Acetolactate pyruvate-lyase (carboxylating) (EC 2.2.1.6), encoded by FPB0191_RS03735 and FPB0191_RS08410 and FPB0191_RS03730. KEGG R03050.
- 2-Oxobutyrate + 2-Hydroxyethyl-ThPP <-> TPP + 2-Aceto-2-hydroxybutanoate in the cytosol. (S)-2-Aceto-2-hydroxybutanoate pyruvate-lyase (carboxylating) (EC 2.2.1.6), encoded by FPB0191_RS03735 and FPB0191_RS08410 and FPB0191_RS03730. KEGG R04673.
- ATP + H2CO3 + AIR -> ADP + Phosphate + H+ + 5'-Phosphoribosyl-4-carboxy-5-aminoimidazole in the cytosol. NCAIR synthetase and NCAIR mutase, encoded by FPB0191_RS07645 and FPB0191_RS07650.
- Acetyl-CoA + Carboxybiotin-carboxyl-carrier protein -> Malonyl-CoA + Holo-[carboxylase] in the cytosol. Acetyl-CoA:carbon-dioxide ligase (ADP-forming) (EC 6.4.1.2), encoded by FPB0191_RS09945 and FPB0191_RS11525. KEGG R04386.
- H+ + dATP + GMP <-> GDP + dADP in the cytosol. guanylate kinase (GMP:dATP), encoded by FPB0191_RS02175.
- -> RNA transcription in the cytosol. RNA transcription, encoded by FPB0191_RS07835 and FPB0191_RS02030 and FPB0191_RS00895 and FPB0191_RS09050 and FPB0191_RS02575 and FPB0191_RS10030 and FPB0191_RS07245 and FPB0191_RS01890 and FPB0191_RS10025 and FPB0191_RS01970.
- H2O + Ala-Leu -> L-Alanine + L-Leucine in the cytosol. aminopeptidase (EC 3.4.13.18), encoded by (FPB0191_RS05575 and FPB0191_RS08430) or FPB0191_RS05825 or FPB0191_RS09205 or FPB0191_RS06690 or FPB0191_RS00090.
- -> Protein biosynthesis in the cytosol. Protein biosynthesis, encoded by FPB0191_RS00780 and FPB0191_RS08385 and FPB0191_RS01920 and FPB0191_RS03780 and FPB0191_RS00480 and FPB0191_RS00260 and FPB0191_RS00790 and FPB0191_RS00885 and FPB0191_RS00275 and FPB0191_RS05840 and FPB0191_RS00900 and FPB0191_RS09800 and FPB0191_RS02235 and FPB0191_RS00815 and FPB0191_RS01900 and FPB0191_RS03110 and FPB0191_RS00890 and FPB0191_RS06525 and FPB0191_RS03775 and FPB0191_RS02335 and FPB0191_RS03770 and FPB0191_RS00775 and FPB0191_RS01230 and FPB0191_RS02565 and FPB0191_RS00860 and FPB0191_RS02430 and FPB0191_RS10040 and FPB0191_RS10130 and FPB0191_RS01795 and FPB0191_RS00840 and FPB0191_RS00765 and FPB0191_RS00810 and FPB0191_RS10045 and FPB0191_RS01005 and FPB0191_RS00845 and FPB0191_RS00935 and FPB0191_RS00930 and FPB0191_RS00820 and FPB0191_RS08380 and FPB0191_RS10360 and FPB0191_RS01740 and FPB0191_RS01510 and FPB0191_RS00855 and FPB0191_RS00110 and FPB0191_RS01800 and FPB0191_RS00850 and FPB0191_RS03765 and FPB0191_RS10375 and FPB0191_RS10035 and FPB0191_RS00875 and FPB0191_RS02580 and FPB0191_RS01785 and FPB0191_RS09795 and FPB0191_RS03755 and FPB0191_RS00805 and FPB0191_RS01925 and FPB0191_RS00800 and FPB0191_RS00835 and FPB0191_RS00755 and FPB0191_RS00795 and FPB0191_RS09215 and FPB0191_RS06105 and FPB0191_RS11170 and FPB0191_RS00485 and FPB0191_RS00770 and FPB0191_RS01145 and FPB0191_RS00825 and FPB0191_RS10480 and FPB0191_RS00785 and FPB0191_RS00865 and FPB0191_RS00880 and FPB0191_RS07250 and FPB0191_RS00830.
- Malonyl-acyl-carrierprotein- + 12-methyl-tridecanoyl-ACP -> CO2 + ACP + 14-methyl-3-oxo-pentadecanoyl-ACP in the cytosol. 12-methyl-tridecanoyl-ACP:malonyl-[acyl-carrier-protein] C-acyltransferase (decarboxylating) (EC 2.3.1.0), encoded by FPB0191_RS07015 and FPB0191_RS01155 and FPB0191_RS01175.
- NADPH + H+ + 14-methyl-3-oxo-pentadecanoyl-ACP <-> NADP + 14-methyl-3-hydroxy-pentadecanoyl-ACP in the cytosol. 14-methyl-3-oxo-pentadecanoyl-ACP:NADP+ oxidoreductase (EC 1.1.1.0), encoded by FPB0191_RS07025 and FPB0191_RS04620 and FPB0191_RS01165.
- ATP + D-Fructose <-> ADP + H+ + D-fructose-6-phosphate in the cytosol. ATP:D-fructose 6-phosphotransferase (EC 2.7.1.1, 2.7.1.4), encoded by FPB0191_RS11630. KEGG R00760.
- D-mannose-6-phosphate <-> D-fructose-6-phosphate in the cytosol. D-mannose-6-phosphate aldose-ketose-isomerase (EC 5.3.1.8), encoded by FPB0191_RS07755. KEGG R00772.
- D-glucose-6-phosphate <-> D-fructose-6-phosphate in the cytosol. D-glucose-6-phosphate aldose-ketose-isomerase (EC 5.3.1.9), encoded by FPB0191_RS00430. KEGG R00771.
- Citrate <-> Acetate + Oxaloacetate in the cytosol. citrate oxaloacetate-lyase (forming acetate from the pro-S carboxymethyl group of citrate) (EC 4.1.3.6), encoded by FPB0191_RS02525 or FPB0191_RS02530 or FPB0191_RS02520. KEGG R00362.
- ALCTT <-> 2-Oxo-3-hydroxyisovalerate in the cytosol. 2-Acetolactate methylmutase (EC 5.4.99.3), encoded by FPB0191_RS06810. KEGG R03052.
- hexadecanoyl-acp + Malonyl-acyl-carrierprotein- -> CO2 + ACP + 3-Oxooctodecanoyl-ACP in the cytosol. 3-Oxooctodecanoyl-ACP:malonyl-[acyl-carrier-protein] C-acyltransferase (decarboxylating) (EC 2.3.1.0), encoded by FPB0191_RS07015 and FPB0191_RS01155 and FPB0191_RS01175.
- NADPH + H+ + 3-Oxooctodecanoyl-ACP <-> NADP + 3-Hydroxyoctodecanoyl-ACP in the cytosol. 3-Hydroxyoctodecanoyl-ACP:NADP+ oxidoreductase (EC 1.1.1.0), encoded by FPB0191_RS07025 and FPB0191_RS04620 and FPB0191_RS01165.
- H2O + 5-Hydroxyisourate -> CO2 + H+ + (R)-Allantoin in the cytosol. rxn04132, no gene assigned. KEGG R06063.
- H+ + Malonate -> CO2 + Acetate in the cytosol. malonate carboxy-lyase (biotin-independent/biotin-dependent) (EC 4.1.1.88, 4.1.1.89), encoded by FPB0191_RS04535 and FPB0191_RS04525 and FPB0191_RS04545 and FPB0191_RS04530 and FPB0191_RS04520. KEGG R09483.
- H2O + Glycerone-phosphate -> Phosphate + Glycerone in the cytosol. Glycerone phosphate phosphohydrolase (alkaline optimum) (EC 3.1.3.1, 3.1.3.2), encoded by FPB0191_RS11730 and FPB0191_RS07070. KEGG R01010.
- H+ + Glycerol-3-phosphate + Palmitoyl-CoA -> CoA + 1-hexadecanoyl-sn-glycerol 3-phosphate in the cytosol. glycerol-3-phosphate: acyl-coa acyltransferase (16:0) (EC 2.3.1.15), encoded by FPB0191_RS00925 or (FPB0191_RS01150 and FPB0191_RS08140).
- Palmitoyl-CoA + 1-hexadecanoyl-sn-glycerol 3-phosphate -> CoA + 1,2-dihexadecanoyl-sn-glycerol 3-phosphate in the cytosol. palmitoyl-1-acylglycerol-3-phosphate O-acyltransferase (EC 2.3.1.51), encoded by FPB0191_RS01975.
- NAD + Dihydrolipoamide <-> NADH + H+ + Lipoamide in the cytosol. Dihydrolipoamide:NAD+ oxidoreductase (EC 1.8.1.4), encoded by FPB0191_RS07785. KEGG R01698.
- H2O + cellobiose 6-phoshate -> D-Glucose + D-glucose-6-phosphate in the cytosol. 6-phospho-beta-D-glucosyl-(1->4)-D-glucose 6-phosphoglucohydrolase (EC 3.2.1.86), encoded by FPB0191_RS08935 and FPB0191_RS06345 and FPB0191_RS02660. KEGG R00839.
- H2O + 5-Hydroxyisourate -> CO2 + H+ + Allantoin in the cytosol. rxn04133, no gene assigned. KEGG R06064.
- H2O + NG,NG-Dimethyl-L-arginine -> Citrulline + (CH3)2NH in the cytosol. Nomega,Nomega'-dimethyl-L-arginine dimethylamidohydrolase (EC 3.5.3.18), encoded by FPB0191_RS06120. KEGG R02513.
- Malonyl-acyl-carrierprotein- + 8-methyl-nonanoyl-ACP -> CO2 + ACP + 10-methyl-3-oxo-undecanoyl-ACP in the cytosol. 8-methyl-nonanoyl-ACP:malonyl-[acyl-carrier-protein] C-acyltransferase (decarboxylating) (EC 2.3.1.0), encoded by FPB0191_RS07015 and FPB0191_RS01155 and FPB0191_RS01175.
- NADPH + H+ + 10-methyl-3-oxo-undecanoyl-ACP <-> NADP + 10-methyl-3-hydroxy-undecanoyl-ACP in the cytosol. 10-methyl-3-oxo-undecanoyl-ACP:NADP+ oxidoreductase (EC 1.1.1.0), encoded by FPB0191_RS07025 and FPB0191_RS04620 and FPB0191_RS01165.
- H2O + Cystathionine -> NH3 + Pyruvate + Homocysteine in the cytosol. Cystathionine L-homocysteine-lyase (deaminating) (EC 4.4.1.8), encoded by FPB0191_RS00105. KEGG R01285.
- Malonyl-acyl-carrierprotein- + 10-methyl-undecanoyl-ACP -> CO2 + ACP + 12-methyl-3-oxo-tridecanoyl-ACP in the cytosol. 10-methyl-undecanoyl-ACP:malonyl-[acyl-carrier-protein] C-acyltransferase (decarboxylating) (EC 2.3.1.0), encoded by FPB0191_RS07015 and FPB0191_RS01155 and FPB0191_RS01175.
- NADPH + H+ + 12-methyl-3-oxo-tridecanoyl-ACP <-> NADP + 12-methyl-3-hydroxy-tridecanoyl-ACP in the cytosol. 12-methyl-3-oxo-tridecanoyl-ACP:NADP+ oxidoreductase (EC 1.1.1.0), encoded by FPB0191_RS07025 and FPB0191_RS04620 and FPB0191_RS01165.
- O2 + 2-Octaprenyl-6-methoxyphenol -> H2O + 2-Octaprenyl-6-methoxy-1,4-benzoquinone in the cytosol. 2-octaprenyl-6-methoxyphenol hydroxylase, no gene assigned.
- 2-Oxoglutarate + H+ + Isochorismate -> CO2 + Pyruvate + SHCHC in the cytosol. menaquinone biosynthesis protein-related (EC 2.5.1.64, 4.1.1.71, 4.1.3.-), no gene assigned.
- O2 + 2 2-Octaprenylphenol -> 2 2-Octaprenyl-6-hydroxyphenol in the cytosol. 2-octaprenylphenol hydroxylase, no gene assigned.
- S-Adenosyl-L-methionine + Tetrahydropteroyltri-L-glutamate -> S-Adenosyl-homocysteine + H+ + 5-Methyltetrahydropteroyltri-L-glutamate in the cytosol. Methyltransferase (EC 2.1.1.-), encoded by FPB0191_RS11350.
- H2O + trdox + Peptide-L-methionine <-> trdrd + Peptide-L-methionine (R)-S-oxide in the cytosol. peptide-methionine:thioredoxin-disulfide S-oxidoreductase (EC 1.8.4.12), encoded by FPB0191_RS05740. KEGG R07607.
- H2O2 + trdrd -> 2 H2O + trdox in the cytosol. hydrogen peroxide reductase (thioredoxin) (EC 1.11.1.-), encoded by FPB0191_RS07690.
- S-Adenosyl-L-methionine + Putrescine -> CO2 + 5-Methylthioadenosine + Spermidine in the cytosol. Spermidine synthase, no gene assigned.
- H+ + 5-Methylthioadenosine + L-Homoserine -> H2O + S-Adenosyl-L-methionine in the cytosol. S-Adenosyl-L-methionine hydrolase (EC 3.3.1.2), no gene assigned. KEGG R00175.